Lactobacillus acidophilus DSM 20079 = JCM 1132 = NBRC 13951 (Tjmoutinho/Lactobacillus): Exchange and demand reactions
Organism: Lactobacillus acidophilus DSM 20079 = JCM 1132 = NBRC 13951 = CIP 76.13
91 reactions.

Boundary reactions, extracellular, both ways: H+; L-methionine R-oxide; Pb; Glycine; L-alanylglycine; ala-L-Thr-L; ala-L-glu-L; Salicin; Cd2+; GLUM; D-Fructose; Glycerol-3-phosphate; H2O; Cu2+; D-Mannitol; Cys-Gly; NH3; Maltose; Glycerol; Gly-Met; Phosphate; L-Methionine; Zn2+; ala-L-asp-L; Sucrose; Dulcose; Gly-Phe; D-Serine; L-Glutamate; GABA; L-Serine; D-Methionine; N-Acetyl-D-glucosamine; Gly-Cys; Ursin; XAN; Gly-Gln; Riboflavin; Amylotriose; Sorbitol; D-Alanine; Mg; D-Mannose; Thyminose; Gly-Tyr; fe3; Na+; Co2+; L-Methionine S-oxide; Hg2+; Ala-Leu; gly-asp-L; D-Glucose; TRHL; D-Ribose; HYXN; gly-pro-L; Maltohexaose; Gly-Leu; O2; gly-glu-L; Ala-Gln; Uracil; L-Glutamine; met-L-ala-L; gly-asn-L; K+; Ala-His; Thiamin; CELB; CO2; Cl-; meso-2,6-Diaminopimelate; S-Ribosylhomocysteine; L-Tryptophan; Spermidine; Putrescine; L-Lysine; PAN; Menaquinone 7; Heme; Sulfate; L-Arginine; ocdca; L-Valine; Ca2+; L-Isoleucine; Nicotinamide ribonucleotide; Mn2+; Folate.

Boundary reactions, cytosol, both ways: Biomass.